One subsystem of Generic genome-scale metabolic model of Homo sapiens (QuantitativeBiology/ai-hackathon-humangem), a genome-scale metabolic model of Homo sapiens: 52 reactions and 57 genes.

1. methylmalonyl-CoA decarboxylase, EC 4.1.1.9
   H+ + methylmalonyl-CoA -> CO2 + propanoyl-CoA  (cytosol)
   Genes: MLYCD
   Evidence: PMID 12123667, 12955715
   Rhea 61340; KEGG R00923; MetaNetX MNXR191992

2. methylmalonyl-CoA decarboxylase, peroxisomal, EC 4.1.1.9
   H+ + methylmalonyl-CoA -> CO2 + propanoyl-CoA  (peroxisome)
   Genes: MLYCD
   Evidence: PMID 12123667, 12955715
   Rhea 61340; KEGG R00923; MetaNetX MNXR191992

3. L-Valine:2-oxoglutarate aminotransferase, EC 2.6.1.42
   AKG + valine -> 3-methyl-2-oxobutyrate + glutamate  (cytosol)
   Genes: BCAT1
   Rhea 24813; KEGG R01214; MetaNetX MNXR96230

4. Formation of 2-Hydroxy-Isovalerate, EC 1.1.1.27
   3-methyl-2-oxobutyrate + H+ + NADH <-> NAD+ + 2-Hydroxy-Isovalerate  (cytosol)
   Genes: LDHA or LDHB or LDHC or LDHAL6A
   Evidence: PMID 26014429, 26059096
   MetaNetX MNXR134092
   Note: https://www.springer.com/gp/book/9789400957800

5. (S)-3-Hydroxyisobutyryl-CoA hydro-lyase, EC 4.2.1.17
   H2O + methacrylyl-CoA -> 3-hydroxyisobutyryl-CoA  (mitochondria)
   Genes: ECHS1
   Evidence: PMID 10671535, 12467702
   Rhea 31175; KEGG R04224; MetaNetX MNXR198541

6. 3-Hydroxy-2-methylpropanoyl-CoA hydrolase, EC 3.1.2.4
   3-hydroxyisobutyryl-CoA + H2O -> 3-hydroxyisobutyrate + CoA + H+  (mitochondria)
   Genes: HIBCH
   Evidence: PMID 11580916, 8188708, 8824301
   Rhea 20888; KEGG R03352; MetaNetX MNXR198567

7. 3-Hydroxy-2-methylpropanoate:NAD+ oxidoreductase, EC 1.1.1.31, 1.1.1.35
   3-hydroxyisobutyrate + NAD+ -> 2-methyl-3-oxopropanoate + H+ + NADH  (mitochondria)
   Genes: HSD17B10 or HIBADH
   Evidence: PMID 10329704, 10989433, 16466957, 16794601, 6773478, 8313870, 8687463
   Rhea 17681; KEGG R02047; MetaNetX MNXR145203

8. (S)-Methylmalonate semialdehyde:NAD+ oxidoreductase, EC 1.2.1.3, 1.2.3.1
   2-methyl-3-oxopropanoate + H2O + NAD+ -> 2 H+ + methylmalonate + NADH  (mitochondria)
   Genes: ALDH3A2 or ALDH2 or ALDH1B1 or AOX1 or ALDH9A1 or ALDH7A1
   Evidence: PMID 10947204, 10989432, 1527093, 16683190, 8120000, 8155713, 8634152, 9787093
   Rhea 31043; KEGG R03869; MetaNetX MNXR105358, MNXR192678

9. (S)-methylmalonyl-CoA hydrolase, EC 3.1.2.17
   H2O + methylmalonyl-CoA <-> CoA + H+ + methylmalonate  (mitochondria)
   Evidence: PMID 3071714, 6885824
   Rhea 17345; KEGG R02764; MetaNetX MNXR191206

10. (S)-Methylmalonyl-CoA hydrolase, EC 3.1.2.17, 1.2.1.18
   CoA + H+ + methylmalonate -> (R)-methylmalonyl-CoA + H2O  (mitochondria)
   Genes: ALDH6A1
   Evidence: PMID 3071714, 6885824
   Rhea 17345; KEGG R02764; MetaNetX MNXR134362

11. (R)-Methylmalonyl-CoA CoA-carbonylmutase, EC 5.4.99.2
   (R)-methylmalonyl-CoA -> succinyl-CoA  (mitochondria)
   Genes: MMUT
   Evidence: PMID 2453061, 6124211, 9285782
   Rhea 22889, 22888; KEGG R00833; MetaNetX MNXR188435

12. aldehyde dehydrogenase (2-methyl-3-oxopropanoate), EC 1.2.1.18
   2-methyl-3-oxopropanoate + CoA + NAD+ -> (R)-methylmalonyl-CoA + H+ + NADH  (mitochondria)
   Genes: ALDH6A1
   Evidence: PMID 10989432, 2768248
   KEGG R03381; MetaNetX MNXR101668, MNXR108132

13. (S)-3-amino-2-methylpropionate transaminase (2-methyl-3-oxopropanoate), EC 2.6.1.22, 2.6.1.40
   2-methyl-3-oxopropanoate + glutamate <-> AKG + D-3-amino-isobutanoate  (mitochondria)
   Genes: AGXT2 or ABAT
   Evidence: PMID 5773299
   MetaNetX MNXR105346

14. L-Valine:2-oxoglutarate aminotransferase, EC 2.6.1.42
   AKG + valine -> 3-methyl-2-oxobutyrate + glutamate  (mitochondria)
   Genes: BCAT2
   Evidence: PMID 12234469, 12504794, 8938168, 9681479, 974100
   Rhea 24813; KEGG R01214; MetaNetX MNXR96230

15. branched chain keto acid dehydrogenase E1 (3-methyl-2-oxobutyrate), EC 1.2.4.4
   3-methyl-2-oxobutyrate + H+ + thiamin-PP -> CO2 + 2-(2-methyl-1-hydroxypropyl)thiamine diphosphate  (mitochondria)
   Genes: BCKDHA and BCKDHB
   Evidence: PMID 29752936
   KEGG R07599; MetaNetX MNXR145675

16. lipoamide to S-(2-methylpropanoyl)... conversion, EC 1.2.4.4
   lipoamide + 2-(2-methyl-1-hydroxypropyl)thiamine diphosphate -> S-(2-methylpropanoyl)-dihydrolipoamide + thiamin-PP  (mitochondria)
   Genes: BCKDHB and DBT and BCKDHA
   Evidence: PMID 11839747, 12387880, 15576032
   KEGG R07600; MetaNetX MNXR142260

17. dihydrolipoamide branched chain transacylase E2, EC 2.3.1.168
   CoA + S-(2-methylpropanoyl)-dihydrolipoamide <-> dihydrolipoamide + isobutyryl-CoA  (mitochondria)
   Genes: DBT
   Evidence: PMID 9665099, 2699399, 9665099, 2699399
   Rhea 18865; KEGG R02662; MetaNetX MNXR190202

18. branched chain keto acid dehydrogenase E1 (2-oxo-3-methylvalerate), EC 1.2.4.4
   2-oxo-3-methylvalerate + H+ + thiamin-PP -> CO2 + 2-(2-methyl-1-hydroxybutyl)thiamine diphosphate  (mitochondria)
   Genes: BCKDHA and BCKDHB
   Evidence: PMID 29752936
   KEGG R07603; MetaNetX MNXR145677

19. lipoamide to S-(2-methylbutanoyl)... conversion, EC 1.2.4.4
   lipoamide + 2-(2-methyl-1-hydroxybutyl)thiamine diphosphate -> S-(2-methylbutanoyl)-dihydrolipoamide + thiamin-PP  (mitochondria)
   Genes: BCKDHB and DBT and BCKDHA
   Evidence: PMID 11839747, 12387880, 15576032
   KEGG R04225; MetaNetX MNXR108745

20. dihydrolipoamide branched chain transacylase E2, EC 2.3.1.168
   CoA + S-(2-methylbutanoyl)-dihydrolipoamide -> 2-methylbutyryl-CoA + dihydrolipoamide  (mitochondria)
   Genes: DBT
   Evidence: PMID 1943690
   KEGG R03174; MetaNetX MNXR190920

21. branched chain keto acid dehydrogenase E1 (4-methyl-2-oxopentanoate), EC 1.2.4.4
   4-methyl-2-oxopentanoate + H+ + thiamin-PP -> CO2 + 2-(3-methyl-1-hydroxybutyl)thiamine diphosphate  (mitochondria)
   Genes: BCKDHA and BCKDHB
   Evidence: PMID 29752936
   KEGG R07601; MetaNetX MNXR145679

22. lipoamide to S-(3-methylbutanoyl)... conversion, EC 1.2.4.4
   lipoamide + 2-(3-methyl-1-hydroxybutyl)thiamine diphosphate -> S-(3-methylbutanoyl)-dihydrolipoamide + thiamin-PP  (mitochondria)
   Genes: BCKDHB and DBT and BCKDHA
   Evidence: PMID 11839747, 12387880, 15576032
   KEGG R07602

23. dihydrolipoamide branched chain transacylase E2, EC 2.3.1.168
   CoA + S-(3-methylbutanoyl)-dihydrolipoamide -> dihydrolipoamide + isovaleryl-CoA  (mitochondria)
   Genes: DBT
   Evidence: PMID 1943690
   KEGG R04097; MetaNetX MNXR190204

24. L-3-amino-isobutanoate:2-oxoglutarate aminotransferase, EC 2.6.1.22
   2-methyl-3-oxopropanoate + glutamate <-> AKG + L-3-amino-isobutanoate  (mitochondria)
   Genes: ABAT
   Rhea 13993; KEGG R04188; MetaNetX MNXR151409

25. L-Leucine:2-oxoglutarate aminotransferase, EC 2.6.1.42, 2.6.1.6
   AKG + leucine -> 4-methyl-2-oxopentanoate + glutamate  (mitochondria)
   Genes: BCAT2
   Evidence: PMID 12234469, 12504794, 8938168, 9681479, 974100
   Rhea 18321; KEGG R01090; MetaNetX MNXR192685

26. L-Leucine:2-oxoglutarate aminotransferase, EC 2.6.1.42
   AKG + isoleucine -> 2-oxo-3-methylvalerate + glutamate  (mitochondria)
   Genes: BCAT2
   Evidence: PMID 12234469, 12504794, 8938168, 9681479, 974100
   MetaNetX MNXR198611

27. 2-Methyl-3-oxopropanoate:NAD+ oxidoreductase (CoA-propanoylating), EC 1.2.1.27
   2-methyl-3-oxopropanoate + CoA + NAD+ -> CO2 + NADH + propanoyl-CoA  (mitochondria)
   Genes: ALDH6A1
   Evidence: PMID 10989432, 1527093, 2768248, 8120000
   Rhea 20804; KEGG R00922; MetaNetX MNXR188437

28. propanoyl-CoA:carbon-dioxide ligase (ADP-forming), EC 6.4.1.3
   ATP + HCO3- + propanoyl-CoA -> ADP + H+ + methylmalonyl-CoA + Pi  (mitochondria)
   Genes: PCCB and PCCA
   Evidence: PMID 2740237, 6765947
   Rhea 23721, 23720; KEGG R01859; MetaNetX MNXR188686

29. Methylmalonyl-CoA epimerase, EC 5.1.99.1
   methylmalonyl-CoA -> (R)-methylmalonyl-CoA  (mitochondria)
   Genes: MCEE
   Evidence: PMID 11481338, 2862845, 3071715, 13934211, 11481338
   Rhea 20555, 20553; KEGG R02765; MetaNetX MNXR101657

30. (S)-methylmalonyl-CoA carboxy-lyase (propanoyl-CoA-forming), EC 4.1.1.9
   H+ + methylmalonyl-CoA -> CO2 + propanoyl-CoA  (mitochondria)
   Genes: MLYCD
   Rhea 61340, 21396; KEGG R00923; MetaNetX MNXR191992

31. Propionyladenylate:CoA propionyltransferase, EC 6.2.1.1, 6.2.1.17
   AMP + H+ + propanoyl-CoA <-> CoA + propinol adenylate  (mitochondria)
   Genes: ACSS3 or ACSS2 or ACSS1
   Evidence: PMID 10843999, 1924964, 2009071, 2884217, 7341659
   KEGG R00926; MetaNetX MNXR189036

32. L-Leucine:2-oxoglutarate aminotransferase, EC 2.6.1.42
   AKG + isoleucine -> 2-oxo-3-methylvalerate + glutamate  (cytosol)
   Genes: BCAT1
   MetaNetX MNXR198611

33. Formation of 2-Hydroxy-3-Methyl-Valerate, EC 1.1.1.27
   2-oxo-3-methylvalerate + H+ + NADH <-> NAD+ + 2-Hydroxy-3-Methyl-Valerate  (cytosol)
   Genes: LDHA or LDHB or LDHC or LDHAL6A
   Evidence: PMID 26014429, 26059096
   MetaNetX MNXR153863
   Note: https://www.springer.com/gp/book/9789400957800

34. (S)-Methylmalonate semialdehyde:oxygen oxidoreductase, EC 1.2.3.1
   2-methyl-3-oxopropanoate + H2O + O2 -> H+ + H2O2 + methylmalonate  (cytosol)
   Genes: AOX1
   Evidence: PMID 11569919, 16143537
   KEGG R03871; MetaNetX MNXR105359, MNXR108490

35. (S)-Methylmalonate semialdehyde:NAD+ oxidoreductase, EC 1.2.1.3
   2-methyl-3-oxopropanoate + H2O + NAD+ -> 2 H+ + methylmalonate + NADH  (cytosol)
   Genes: ALDH3A2 or ALDH2 or ALDH1B1 or ALDH9A1 or ALDH7A1
   Evidence: PMID 10947204, 10989432, 1527093, 16683190, 8120000, 8155713, 8634152, 9787093
   Rhea 31043; KEGG R03869; MetaNetX MNXR105358, MNXR192678

36. L-Leucine:2-oxoglutarate aminotransferase, EC 2.6.1.42, 2.6.1.6
   AKG + leucine -> 4-methyl-2-oxopentanoate + glutamate  (cytosol)
   Genes: BCAT1
   Rhea 18321; KEGG R01090; MetaNetX MNXR192685

37. 4-methyl-2-oxopentanoate decarboxylation, EC 1.13.11.-
   4-methyl-2-oxopentanoate + O2 -> CO2 + 3-hydroxyisovaleric acid  (cytosol)
   Genes: ALOXE3 or ALOX12B
   Evidence: PMID 11027593, 11027593, 11027593, 11027593
   MetaNetX MNXR103504

38. 4-methyl-2-oxopentanoate reduction, EC 1.1.1.-
   4-methyl-2-oxopentanoate + H+ + NADH <-> alpha-hydroxyisocaproic acid + NAD+  (cytosol)
   Genes: DHRS2 or HTATIP2 or MDH1B or CBR4 or CTBP1 or BDH2 or HSD11B1L or SDR9C7 or SDR16C5 or SDR42E2 or SDR42E1 or WWOX or AKR1C1 or ADH5 or AKR1B10 or HSD17B11 or HSD17B8 or AKR1B15
   Evidence: PMID 6434570, 6688766
   Rhea 10052; MetaNetX MNXR191188

39. methylcrotonoyl-CoA carboxylase (2-methylglutaconic acid), EC 6.4.1.4
   2-methylglutaconic acid + CoA + H+ <-> 2-methylglutaconyl-CoA + H2O  (mitochondria)
   Genes: MCCC1 and MCCC2
   Evidence: PMID 7059658
   MetaNetX MNXR103681

40. methylcrotonoyl-CoA carboxylase (2-methylglutaconyl-CoA), EC 6.4.1.4
   2-methylglutaconyl-CoA + ADP + H+ + Pi <-> ATP + HCO3- + tiglyl-CoA  (mitochondria)
   Genes: MCCC1 and MCCC2
   Evidence: PMID 7059658
   MetaNetX MNXR103680

41. 3-Methylcrotonoyl-CoA:carbon-dioxide ligase (ADP-forming), EC 6.4.1.4
   3-methylcrotonyl-CoA + ATP + HCO3- -> 3-methylglutaconyl-CoA + ADP + H+ + Pi  (mitochondria)
   Genes: MCCC1 and MCCC2
   Evidence: PMID 11401427
   Rhea 13589; KEGG R04138; MetaNetX MNXR198832

42. AU RNA binding methylglutaconyl-CoA hydratase (3-methylglutaconyl-CoA), EC 4.2.1.18
   3-methylglutaconyl-CoA + H2O <-> HMG-CoA  (mitochondria)
   Genes: AUH
   Evidence: PMID 3071703
   Rhea 21536; KEGG R02085; MetaNetX MNXR198834

43. Formation of 3-Methyl-Glutaconate
   3-methylglutaconyl-CoA + H2O -> CoA + H+ + 3-Methyl-Glutaconate  (mitochondria)
   Evidence: PMID 7603789
   MetaNetX MNXR153970
   Note: ISBN:9789400957800

44. (2S,3S)-3-Hydroxy-2-methylbutanoyl-CoA hydro-liase, EC 4.2.1.17
   H2O + tiglyl-CoA -> (S)-3-hydroxy-2-methylbutyryl-CoA  (mitochondria)
   Genes: ECHS1
   Evidence: PMID 10671535, 12467702
   Rhea 31119; KEGG R04204; MetaNetX MNXR198620

45. (2S,3S)-3-hydroxy-2-methylbutanoyl-CoA:NAD+ oxidoreductase, EC 1.1.1.178, 1.1.1.35
   (S)-3-hydroxy-2-methylbutyryl-CoA + NAD+ <-> 2-methylacetoacetyl-CoA + H+ + NADH  (mitochondria)
   Genes: HSD17B10 or HADH
   Evidence: PMID 10329704, 7639524, 8687463
   Rhea 13281; KEGG R04203; MetaNetX MNXR188214

46. acetyl-CoA:propanoyl-CoA 2-C-acetyltransferase, EC 2.3.1.16
   2-methylacetoacetyl-CoA + CoA -> acetyl-CoA + propanoyl-CoA  (mitochondria)
   Genes: HADHA and HADHB and ACAA2
   Evidence: PMID 10064897, 1121274, 15043762, 2575092, 6378901, 7958339
   Rhea 30719; KEGG R00927; MetaNetX MNXR190496

47. Acetylation of Isoleucine
   acetyl-CoA + isoleucine -> CoA + H+ + Acetyl Isoleucine (Chemspider Id: 9964364)  (mitochondria)
   Evidence: PMID 24816252

48. Acetylation of Leucine
   acetyl-CoA + leucine -> CoA + H+ + N-Acetylleucine  (mitochondria)
   Evidence: PMID 24816252
   MetaNetX MNXR204112

49. Formation of 2-Methyl-3-Hydroxy-Butyrate
   (S)-3-hydroxy-2-methylbutyryl-CoA + H2O -> CoA + H+ + 2-Methyl-3-Hydroxy-Butyrate  (mitochondria)
   Evidence: PMID 10755375, 1861461, 8487503
   MetaNetX MNXR153884
   Note: ISBN:9789400957800

50. Formation of 3-Hydroxy-3-Methyl-Glutarate
   H2O + HMG-CoA -> CoA + H+ + 3-Hydroxy-3-Methyl-Glutarate  (cytosol)
   Evidence: PMID 11755680, 20470824
   Rhea 16305; KEGG R02083; MetaNetX MNXR132664
   Note: https://www.springer.com/gp/book/9789400957800

51. Formation of 3-Methyl-Glutarate
   H+ + NADPH + 3-Methyl-Glutaconate -> NADP+ + 3-Methyl-Glutarate  (cytosol)
   Evidence: PMID 20882351, 21050883
   MetaNetX MNXR153971
   Note: ISBN:9789400957800

52. Formation of 3-Hydroxy-Isovalerate
   H2O + 3-hydroxyisovaleryl-CoA -> CoA + H+ + 3-hydroxyisovaleric acid  (mitochondria)
   Evidence: PMID 4684367, 7116632
   MetaNetX MNXR153937
   Note: ISBN:9783642157196;https://www.springer.com/gp/book/9789400957800

Subsystem: Valine, leucine, and isoleucine metabolism